# De Novo Triacylglycerol Biosynthesis TG(22:2(13Z,16Z)/22:4(7Z,10Z,13Z,16Z)/22:4(7Z,10Z,13Z,16Z)) (SMP0068327, PW069337)

Organism: Mus musculus
Category: Metabolite Pathway / Metabolic
Propagated by homology from SMP0025148

## Description
A triglyceride (TG, triacylglycerol, TAG, or triacylglyceride) is an ester derived from glycerol and three fatty acids. Triglycerides are the main constituents of body fat in humans and other animals, as well as vegetable fat. They are also present in the blood to enable the bidirectional transference of adipose fat and blood glucose from the liver, and are a major component of human skin oils (Wikipedia). De novo biosynthesis of triglycerides is also known as the phosphatidic acid pathway, and it is mainly associated with the liver and adipose tissue. All membrane-localized enzymes are coloured dark green in the image. First, dihydroxyacetone phosphate (or glycerone phosphate) from glycolysis is used by the cytosolic enzyme glycerol-3-phosphate dehydrogenase [NAD(+)] to synthesize sn-glycerol 3-phosphate. Second, the mitochondrial outer membrane enzyme glycerol-3-phosphate acyltransferase esterifies an acyl-group to the sn-1 position of sn-glycerol 3-phosphate to form 1-acyl-sn-glycerol 3-phosphate (lysophosphatidic acid or LPA). The next three steps are localized to the endoplasmic reticulum membrane. The enzyme 1-acyl-sn-glycerol-3-phosphate acyltransferase converts LPA into phosphatidic acid (1,2-diacyl-sn-glycerol 3-phosphate) by esterifying an acyl-group to the sn-2 position of the glycerol backbone. Next, magnesium-dependent phosphatidate phosphatase catalyzes the conversion of phosphatidic acid into diacylglycerol. Last, the enzyme diacylglycerol O-acyltransferase synthesizes triacylglycerol from diacylglycerol and a fatty acyl-CoA.

## Proteins
Diacylglycerol O-acyltransferase 1 (Dgat1, Q9Z2A7); Glycerol-3-phosphate acyltransferase 1, mitochondrial (Gpam, Q61586); Phosphatidate phosphatase LPIN1 (Lpin1, Q91ZP3); 1-acyl-sn-glycerol-3-phosphate acyltransferase beta (Agpat2, Q8K3K7); Glycerol-3-phosphate dehydrogenase [NAD(+)], cytoplasmic (Gpd1, P13707)

## Metabolites
Adrenoyl-CoA; Coenzyme A; DG(22:2(13Z,16Z)/22:4(7Z,10Z,13Z,16Z)/0:0); Dihydroxyacetone phosphate; Docosadienoyl-CoA; Glycerol 3-phosphate; Hydrogen Ion; LPA(22:2(13Z,16Z)/0:0); NAD; NADH; PA(22:2(13Z,16Z)/22:4(7Z,10Z,13Z,16Z)); Phosphate; TG(22:2(13Z,16Z)/22:4(7Z,10Z,13Z,16Z)/22:4(7Z,10Z,13Z,16Z)); Water

## Steps
1. NADH + Dihydroxyacetone phosphate + Hydrogen Ion => NAD + Glycerol 3-phosphate; enzyme: Glycerol-3-phosphate dehydrogenase [NAD(+)], cytoplasmic (Gpd1)
2. Docosadienoyl-CoA + Glycerol 3-phosphate => Coenzyme A + LPA(22:2(13Z,16Z)/0:0); enzyme: Glycerol-3-phosphate acyltransferase 1, mitochondrial (Gpam)
3. Transport: LPA(22:2(13Z,16Z)/0:0) [Mitochondrial Outer Membrane] => LPA(22:2(13Z,16Z)/0:0) [Endoplasmic Reticulum Membrane]
4. LPA(22:2(13Z,16Z)/0:0) + Adrenoyl-CoA => Coenzyme A + PA(22:2(13Z,16Z)/22:4(7Z,10Z,13Z,16Z)); enzyme: 1-acyl-sn-glycerol-3-phosphate acyltransferase beta (Agpat2)
5. Water + PA(22:2(13Z,16Z)/22:4(7Z,10Z,13Z,16Z)) => DG(22:2(13Z,16Z)/22:4(7Z,10Z,13Z,16Z)/0:0) + Phosphate; enzyme: Phosphatidate phosphatase LPIN1 (Lpin1)
6. DG(22:2(13Z,16Z)/22:4(7Z,10Z,13Z,16Z)/0:0) + Adrenoyl-CoA => Coenzyme A + TG(22:2(13Z,16Z)/22:4(7Z,10Z,13Z,16Z)/22:4(7Z,10Z,13Z,16Z)); enzyme: Diacylglycerol O-acyltransferase 1 (Dgat1)

## Linked pathways
Glycolysis via Dihydroxyacetone phosphate

## References
PMID 8944226, PMID 3027100, PMID 3755721, PMID 3015943, PMID 11792863, PMID 11138012, PMID 16141072